# L-Lyxose Degradation (SMP0646646)

Organism: Trabulsiella guamensis ATCC 49490
Category: Metabolite Pathway / Metabolic
Propagated by homology from SMP0002112

## Description
L-lyxose is a sugar and a monosaccharide containing five carbon atoms and aldehyde group. Wild-type E.coli can't utilize L-lyxose as its source of carbon and energy. In mutated E.coli, it can metabolize l-lyxose through utilization of enzymes of the rhamnose, arabinose and 2,3-diketo-L-gulonate systems. β-L-lyxopyranose enter cell by L-rhamnose-proton symporter, then convert to l-xylulose by L-rhamnose isomerase. L-xylulose is further metabolized to L-xylulose-5-phosphate with energy ATP. Putative L-ribulose-5-phosphate 3-epimerase can convert L-xylulose -5-phosphate to L-ribulose 5-phosphate, and L-ribulose 5-phosphate 4-epimerase can catalyze L-ribulose 5-phosphate to xylulose 5-phosphate for further pentose phosphate.